Amino sugar and nucleotide sugar metabolism in Lactiplantibacillus plantarum
Subsystem of Lactobacillus plantarum strain 1 (Tjmoutinho/Lactobacillus), a genome-scale metabolic model of Lactiplantibacillus plantarum. It holds 16 reactions and 19 genes.
The model file names no subsystems; reactions are grouped by the subsystem or pathway that their identifiers have in BiGG, VMH, KEGG or MetaCyc, so a group may be only a fragment of its pathway.

reaction | equation | compartment | EC | gene rule | PMID
N-Acetylneuraminate pyruvate-lyase (N-acetyl-D-mannosamine-forming) | Neu5Ac <=> Pyruvate + N-Acetyl-D-mannosamine | cytosol | 2.7.1.59, 4.1.3.3, 4.2.1.66 | 1590_._240_._peg_._1619 or 1590_._240_._peg_._1619 | -
ATP:N-acyl-D-mannosamine 6-phosphotransferase | ATP + N-Acetyl-D-mannosamine <=> ADP + H+ + N-Acetylmannosamine 6-phosphate | cytosol | 2.7.1.60 | 1590_._240_._peg_._1273 or 1590_._240_._peg_._1620 or 1590_._240_._peg_._2025 | -
N-Acetyl-D-glucosamine 6-phosphate 2-epimerase | N-Acetyl-D-glucosamine 6-phosphate <=> N-Acetylmannosamine 6-phosphate | cytosol | 5.1.3.9 | 1590_._240_._peg_._1618 | -
ATP:L-arabinose 1-phosphotransferase | ATP + L-Arabinose <=> ADP + H+ + beta-L-Arabinose 1-phosphate | cytosol | 2.7.1.46 | 1590_._240_._peg_._3083 | -
CDP-3,6-dideoxy-D-glucose 2-epimerase | CDPparatose <=> CDPtyvelose | cytosol | 5.1.3.10 | 1590_._240_._peg_._2754 | -
N-Acetyl-D-glucosamine-6-phosphate amidohydrolase | H2O + N-Acetyl-D-glucosamine 6-phosphate <=> Acetate + D-Glucosamine phosphate | cytosol | 3.5.1.25 | 1590_._240_._peg_._2641 | -
D-glucosamine-6-phosphate aminohydrolase (ketol isomerizing) | H2O + D-Glucosamine phosphate => NH3 + D-fructose-6-phosphate | cytosol | 3.5.99.6 | 1590_._240_._peg_._204 | -
D-Glucosamine 1-phosphate 1,6-phosphomutase | D-Glucosamine1-phosphate <=> D-Glucosamine phosphate | cytosol | 5.4.2.10 | 1590_._240_._peg_._741 | -
UDP-N-acetylmuramate:NADP+ oxidoreductase | NADP + UDP-MurNAc <=> NADPH + H+ + UDP-N-acetylglucosamine enolpyruvate | cytosol | 1.1.1.158, 1.3.1.98 | 1590_._240_._peg_._747 | -
Phosphoenolpyruvate:UDP-N-acetyl-D-glucosamine 1-carboxyvinyl-transferase | UDP-N-acetylglucosamine + Phosphoenolpyruvate <=> Phosphate + UDP-N-acetylglucosamine enolpyruvate | cytosol | 2.5.1.7 | 1590_._240_._peg_._1348 or 1590_._240_._peg_._2458 | -
Acetyl-CoA:D-glucosamine-1-phosphate N-acetyltransferase | Acetyl-CoA + D-Glucosamine1-phosphate => CoA + H+ + N-Acetyl-D-glucosamine1-phosphate | cytosol | 2.3.1.157 | 1590_._240_._peg_._424 and 1590_._240_._peg_._424 | -
UTP:N-acetyl-alpha-D-glucosamine-1-phosphate uridylyltransferase | UTP + N-Acetyl-D-glucosamine1-phosphate <=> PPi + UDP-N-acetylglucosamine | cytosol | 2.7.7.23 | (1590_._240_._peg_._424 and 1590_._240_._peg_._424) or 1590_._240_._peg_._14 | -
UDP-N-acetyl-D-glucosamine 2-epimerase | H2O + UDP-N-acetylglucosamine => UDP + N-Acetyl-D-mannosamine | cytosol | 3.2.1.183, 5.1.3.14 | 1590_._240_._peg_._2754 | -
UDP-N-acetyl-D-glucosamine 4-epimerase | UDP-N-acetylglucosamine <=> UDP-N-acetyl-D-galactosamine | cytosol | 5.1.3.2, 5.1.3.7 | 1590_._240_._peg_._1691 or 1590_._240_._peg_._3187 or 1590_._240_._peg_._844 | -
UDP-N-acetyl-D-glucosamine 2-epimerase | UDP-N-acetylglucosamine <=> UDP-N-acetyl-D-mannosamine | cytosol | 5.1.3.14 | 1590_._240_._peg_._2754 | -
ATP:D-galacturonate 1-phosphotransferase | ATP + D-Galacturonate <=> ADP + H+ + D-Galacturonate 1-phosphate | cytosol | 2.7.1.44 | 1590_._240_._peg_._985 | -